Gut microbiome atlas model msp_0725: Glycerolipid metabolism
Organism: Clostridiales bacterium CIM:MAG 491 (metagenomic species pangenome msp_0725)
9 reactions.
The model file names no subsystems; reactions are grouped by the subsystem or pathway that their identifiers have in BiGG, VMH, KEGG or MetaCyc, so a group may be only a fragment of its pathway.

1. Glycerol:NAD+ oxidoreductase (rxn00762), EC 1.1.1.6
   NADH + H+ + Glycerone → NAD + Glycerol  (cytosol)

2. Glycerol:NAD+ oxidoreductase (rxn00763), EC 1.1.1.1, 1.1.1.2, 1.1.1.21, 1.1.1.72
   NADH + H+ + D-Glyceraldehyde → NAD + Glycerol  (cytosol)

3. Glycerol:NADP+ oxidoreductase (rxn00765), EC 1.1.1.1, 1.1.1.2, 1.1.1.21, 1.1.1.72
   NADPH + H+ + D-Glyceraldehyde → NADP + Glycerol  (cytosol)

4. propane-1,3-diol:NAD+ 1-oxidoreductase (rxn02235), EC 1.1.1.202
   NADH + H+ + 3-Hydroxypropanal → NAD + 1,3-Propanediol  (cytosol)

5. acyl-CoA:sn-glycerol-3-phosphate 1-O-acyltransferase (rxn05901), EC 2.3.1.15
   Glycerol-3-phosphate + Acyl-CoA → CoA + 1-Acyl-sn-glycerol 3-phosphate  (cytosol)

6. 1-acylglycerol-3-phosphate O-acyltransferase (rxn06140), EC 2.3.1.51
   1-Acyl-sn-glycerol 3-phosphate + Acyl-CoA → CoA + 1,2-diacyl-sn-glycerol 3-phosphate  (cytosol)

7. Phosphatidylglycerol:membrane-derived-oligosaccharide-D-glucose (rxn06850), EC 2.7.8.20
   Phosphatidylglycerol + Diglucosyl-diacylglycerol ⇌ 1,2-Diacyl-sn-glycerol + Glycerophosphoglycoglycerolipid  (cytosol)

8. ATP:1,2-diacylglycerol 3-phosphotransferase (rxn06139), EC 2.7.1.107
   ATP + 1,2-Diacyl-sn-glycerol → ADP + 1,2-diacyl-sn-glycerol 3-phosphate  (cytosol)

9. 1,2-Diacyl-sn-glycerol acylhydrolase (rxn06217), EC 3.1.1.3, 3.1.1.79
   H2O + 1,2-Diacyl-sn-glycerol → Carboxylic acid + H+ + Glyceride  (cytosol)